One subsystem of 1319.3 (emmamglass/Bacterial_Pathogens_GENRE_Database), a genome-scale metabolic model of Streptococcus sp. 'group B': 15 reactions and 18 genes.
The model file names no subsystems; reactions are grouped by the subsystem or pathway that their identifiers have in BiGG, VMH, KEGG or MetaCyc, so a group may be only a fragment of its pathway.
The model names genes by KEGG entries, such as dex:HWD60_13890. These are probably homologs, not this organism's own genes.

- (3S)-3-Hydroxyadipyl-CoA <-> 5-Carboxy-2-pentenoyl-CoA + H2O in the cytosol. 2,3-Dehydroadipyl-Coa Hydratase (EC 4.2.1.17), encoded by dex:HWD60_13890.
- NADH + O2 + (E)-Cinnamate + H+ -> cis-3-(3-Carboxyethenyl)-3,5-cyclohexadiene-1,2-diol + NAD in the cytosol. trans-Cinnamate,NADH:oxygen oxidoreductase (2,3-hydroxylating) (EC 1.14.12.19), encoded by labt:FIU93_08995.
- Phenylpropanoate + NADH + O2 + H+ -> cis-3-(3-carboxyethyl)-3,5-cyclohexadiene-1,2-diol + NAD in the cytosol. 3-phenylpropanoate,NADH:oxygen oxidoreductase (2,3-hydroxylating) (EC 1.14.12.19), encoded by labt:FIU93_08995.
- 2-Phenylacetamide + H2O + H+ <-> PACT + NH3 in the cytosol. 2-phenylacetamide amidohydrolase (EC 3.5.1.4), encoded by sag:SAG1611 or lagg:B0E33_10030 or vei:Veis_0353 or sagt:GBSCOH1_1335.
- ATP + CoA + PACT -> PPi + AMP + 2 H+ + Phenylacetyl-CoA in the cytosol. Phenylacetate-Coa Ligase (EC 6.2.1.30), encoded by dwd:DSCW_47150 or dba:Dbac_1405.
- Phenylacetyl-CoA + H2O -> 2-phenylacetate + CoA + H+ in the cytosol. R09840 (EC 3.1.2.-), encoded by erh:ERH_0869.
- Hippurate + H2O <-> Glycine + Benzoate in the cytosol. N-Benzoylglycine amidohydrolase (EC 3.5.1.32), encoded by hrb:Hrubri_3191.
- D-Phenylalanine + H2O + A <-> NH3 + Phenylpyruvate + AH2 in the cytosol. D-phenylalanine:(acceptor) oxidoreductase (deaminating) (EC 1.4.99.1), encoded by lmf:LMOf2365_1939 or lms:LMLG_2284.
- L-Glutamate + Phenylpyruvate <-> 2-Oxoglutarate + L-Phenylalanine in the cytosol. Phenylalanine Transaminase (EC 2.6.1.1, 2.6.1.5, 2.6.1.57), encoded by mdv:C5Q96_00430.
- NAD + CoA + Acetaldehyde <-> NADH + Acetyl-CoA + H+ in the cytosol. Acetaldehyde Dehydrogenase (Acetylating) (EC 1.2.1.10), encoded by sagt:GBSCOH1_0053.
- Caffeoyl-CoA + S-Adenosyl-L-methionine <-> Feruloyl-CoA + S-Adenosyl-homocysteine + H+ in the cytosol. Caffeoyl-CoA O-methyltransferase (EC 2.1.1.104), encoded by bsto:C0V70_03435.
- NAD + (3S)-3-Hydroxyadipyl-CoA <-> 3-Oxoadipyl-CoA + NADH + H+ in the cytosol. 3-Hydroxyadipyl-Coa Dehydrogenase (EC 1.1.1.157, 1.1.1.35), encoded by sagt:GBSCOH1_1524.
- 2-Hydroxy-6-ketononatrienedioate + H2O -> H+ + Fumarate + Oxopent-4-enoate in the cytosol. 2-hydroxy-6-ketononotrienedioate hydrolase (EC 3.7.1.-, 3.7.1.14), encoded by bww:bwei_1512.
- Oxopent-4-enoate + H2O <-> 4-Hydroxy-2-oxovalerate in the cytosol. 2-oxopent-4-enoate hydratase (EC 4.2.1.80), encoded by ebw:BWG_0239.
- 2-Hydroxy-6-oxonona-2,4-diene-1,9-dioate + H2O -> Succinate + H+ + Oxopent-4-enoate in the cytosol. 2-Hydroxy-6-Oxonona-2,4-Diene-1,9-Dioate Succinylhydrolase (EC 3.7.1.-, 3.7.1.14), encoded by bww:bwei_1512.

Genes: dex:HWD60_13890, labt:FIU93_08995, sag:SAG1611, lagg:B0E33_10030, vei:Veis_0353, sagt:GBSCOH1_1335, ebw:BWG_0239, hrb:Hrubri_3191, erh:ERH_0869, lmf:LMOf2365_1939, lms:LMLG_2284, sagt:GBSCOH1_0053, dwd:DSCW_47150, dba:Dbac_1405, mdv:C5Q96_00430, bsto:C0V70_03435, sagt:GBSCOH1_1524, bww:bwei_1512

Subsystem: Phenylalanine metabolism